Cardiolipin Biosynthesis CL(11:0/14:0/i-18:0/23:0) (SMP0258657)

Organism: Mus musculus
Category: Metabolite Pathway / Metabolic

Summary:
Cardiolipin (CL) is an important component of the inner mitochondrial membrane where it constitutes about 20% of the total lipid composition. It is essential for the optimal function of numerous enzymes that are involved in mitochondrial energy metabolism (Wikipedia). Cardiolipin biosynthesis occurs mainly in the mitochondria, but there also exists an alternative synthesis route for CDP-diacylglycerol that takes place in the endoplasmic reticulum. This second route may supplement this pathway. All membrane-localized enzymes are coloured dark green in the image. First, dihydroxyacetone phosphate (or glycerone phosphate) from glycolysis is used by the cytosolic enzyme glycerol-3-phosphate dehydrogenase [NAD(+)] to synthesize sn-glycerol 3-phosphate. Second, the mitochondrial outer membrane enzyme glycerol-3-phosphate acyltransferase esterifies an acyl-group to the sn-1 position of sn-glycerol 3-phosphate to form 1-acyl-sn-glycerol 3-phosphate (lysophosphatidic acid or LPA). Third, the enzyme 1-acyl-sn-glycerol-3-phosphate acyltransferase converts LPA into phosphatidic acid (PA or 1,2-diacyl-sn-glycerol 3-phosphate) by esterifying an acyl-group to the sn-2 position of the glycerol backbone. PA is then transferred to the inner mitochondrial membrane to continue cardiolipin synthesis. Fourth, magnesium-dependent phosphatidate cytidylyltransferase catalyzes the conversion of PA into CDP-diacylglycerol. Fifth, CDP-diacylglycerol--glycerol-3-phosphate 3-phosphatidyltransferase synthesizes phosphatidylglycerophosphate (PGP). Sixth, phosphatidylglycerophosphatase and protein-tyrosine phosphatase dephosphorylates PGP to form phosphatidylglycerol (PG). Last, cardiolipin synthase catalyzes the synthesis of cardiolipin by transferring a phosphatidyl group from a second CDP-diacylglycerol to PG. It requires a divalent metal cation cofactor.

References:
PMID 3027100, PMID 3755721, PMID 3015943, PMID 1721057, PMID 16682971, PMID 16141072